Phenylobacterium-zucineum (paromita98/RECONSTRUCTION-OF-GENOME-SCALE-METABOLIC-MODEL): umbelliferone biosynthesis
Organism: Phenylobacterium zucineum
6 reactions and 9 genes.

- ATP + CoA + 4-Coumarate → H+ + AMP + PPi + 4-Coumaroyl-CoA in the cytosol. 4-Coumarate:CoA ligase (AMP-forming) (EC 6.2.1.12), encoded by NC_011144_1_1290457_1292223 or NC_011144_1_2892896_2891127 or NC_011144_1_2937175_2938998 or NC_011144_1_604156_602423.
- ATP + CoA + Caffeate → H+ + AMP + PPi + Caffeoyl-CoA in the cytosol. Caffeate:CoA ligase (AMP-forming) (EC 6.2.1.12), encoded by NC_011144_1_1290457_1292223 or NC_011144_1_2892896_2891127 or NC_011144_1_2937175_2938998 or NC_011144_1_604156_602423.
- ATP + CoA + Ferulate → H+ + AMP + PPi + Feruloyl-CoA in the cytosol. Ferulate:CoA ligase (AMP-forming) (EC 6.2.1.12), encoded by NC_011144_1_1290457_1292223 or NC_011144_1_1326487_1327887 or NC_011144_1_1526219_1527736 or NC_011144_1_2136872_2138410 or NC_011144_1_2881995_2880433 or NC_011144_1_2892896_2891127 or NC_011144_1_2937175_2938998 or NC_011144_1_3738622_3737087 or NC_011144_1_604156_602423.
- ATP + CoA + Sinapate → H+ + AMP + PPi + Sinapoyl-CoA in the cytosol. Sinapate:CoA ligase (AMP-forming) (EC 6.2.1.12), encoded by NC_011144_1_1290457_1292223 or NC_011144_1_2892896_2891127 or NC_011144_1_2937175_2938998 or NC_011144_1_604156_602423.
- ATP + CoA + (E)-Cinnamate → H+ + AMP + PPi + Cinnamoyl-CoA in the cytosol. trans-Cinnamate:CoA ligase (AMP-forming) (EC 6.2.1.12), encoded by NC_011144_1_1290457_1292223 or NC_011144_1_2892896_2891127 or NC_011144_1_2937175_2938998 or NC_011144_1_604156_602423.
- ATP + CoA + 5-Hydroxyferulate → AMP + PPi + 5-Hydroxyferuloyl-CoA in the cytosol. 4-coumarate:CoA ligase (AMP-forming) (EC 6.2.1.12), encoded by NC_011144_1_1290457_1292223 or NC_011144_1_2892896_2891127 or NC_011144_1_2937175_2938998 or NC_011144_1_604156_602423.

Genes: NC_011144_1_1290457_1292223, NC_011144_1_2892896_2891127, NC_011144_1_2937175_2938998, NC_011144_1_604156_602423, NC_011144_1_1326487_1327887, NC_011144_1_1526219_1527736, NC_011144_1_2136872_2138410, NC_011144_1_2881995_2880433, NC_011144_1_3738622_3737087